The Consensus Genome-Scale Metabolic Model of Yeast (hongzhonglu/digital_cell_course): Transport [c, v]
Organism: Saccharomyces cerevisiae S288C
27 reactions and 5 genes.

- glycogen [cytoplasm] => glycogen [vacuole]. glycogen vacuolar 'transport' via autophagy, no gene assigned. PMID 11486014. MetaNetX MNXR100211.
- H+ [vacuole] + L-arginine [cytoplasm] => H+ [cytoplasm] + L-arginine [vacuole]. L-arganine transport, encoded by YPQ1 [YOL092W] or VBA2 [YBR293W]. PMID 15572352. MetaNetX MNXR95954.
- H+ [vacuole] + L-histidine [cytoplasm] => H+ [cytoplasm] + L-histidine [vacuole]. L-histidine transport, vacuolar, encoded by YPQ1 [YOL092W] or VBA2 [YBR293W] or VBA3 [YCL069W] or VBA1 [YMR088C]. PMID 15572352. MetaNetX MNXR100647.
- H+ [vacuole] + L-lysine [cytoplasm] => H+ [cytoplasm] + L-lysine [vacuole]. L-lysine transport, encoded by YPQ1 [YOL092W] or VBA2 [YBR293W] or VBA3 [YCL069W] or VBA1 [YMR088C]. PMID 15572352. MetaNetX MNXR101267.
- H+ [vacuole] + L-tyrosine [cytoplasm] => H+ [cytoplasm] + L-tyrosine [vacuole]. L-tyrosine transport, encoded by VBA2 [YBR293W] or AVT1 [YJR001W]. PMID 15572352. MetaNetX MNXR105005.
- H+ [cytoplasm] <=> H+ [vacuole]. H+ diffusion, no gene assigned. MetaNetX MNXR100765.
- trehalose [cytoplasm] <=> trehalose [vacuole]. trehalose vacuolar transport, no gene assigned. MetaNetX MNXR104933.
- H2O [cytoplasm] <=> H2O [vacuole]. water diffusion, no gene assigned. MetaNetX MNXR98641.
- H+ [cytoplasm] + Ala-Glu [cytoplasm] <=> H+ [vacuole] + Ala-Glu [vacuole]. L-alanyl-L-glutamate transport in via proton symport, no gene assigned. MetaNetX MNXR101006. added after the Biolog update (PR #149); rhea:35131;Ala-Glu_N Source
- H+ [cytoplasm] + Ala-Thr [cytoplasm] <=> H+ [vacuole] + Ala-Thr [vacuole]. Ala-Thr transport via proton symport, no gene assigned. added after the Biolog update (PR #149); Ala-Thr_N Source
- H+ [cytoplasm] + Gly-Met [cytoplasm] <=> H+ [vacuole] + Gly-Met [vacuole]. Gly-Met transport via proton symport, no gene assigned. MetaNetX MNXR137072. added after the Biolog update (PR #149); seed:rxn12552;Gly-Met_N Source
- H+ [cytoplasm] + Gly-Gln [cytoplasm] <=> H+ [vacuole] + Gly-Gln [vacuole]. Gly-Gln transport via proton symport, no gene assigned. MetaNetX MNXR137074. added after the Biolog update (PR #149); seed:rxn12555;Gly-Gln_N Source
- H+ [cytoplasm] + Ala-Gln [cytoplasm] <=> H+ [vacuole] + Ala-Gln [vacuole]. Ala-Gln transport via proton symport, no gene assigned. MetaNetX MNXR137087. added after the Biolog update (PR #149); seed:rxn12568;Ala-Gln_N Source
- H+ [cytoplasm] + Ala-His [cytoplasm] <=> H+ [vacuole] + Ala-His [vacuole]. Ala-His transport via proton symport, no gene assigned. MetaNetX MNXR137107. added after the Biolog update (PR #149); seed:rxn12594;Ala-His_N Source
- H+ [cytoplasm] + Ala-Asp [cytoplasm] <=> H+ [vacuole] + Ala-Asp [vacuole]. ala-L-asp-L transport via proton symport, no gene assigned. MetaNetX MNXR137135. added after the Biolog update (PR #149); seed:rxn12628;Ala-Asp_N Source
- H+ [cytoplasm] + Gly-Glu [cytoplasm] <=> H+ [vacuole] + Gly-Glu [vacuole]. Gly-Glu transport via proton symport (cytosol to vacuole), no gene assigned. added after the Biolog update (PR #149); Gly-Glu_N Source
- L-methionine [cytoplasm] <=> L-methionine [vacuole]. L-methionine transport, vacuoluar, no gene assigned. added after the Biolog update (PR #149); L-methionine_N Source
- L-threonine [cytoplasm] <=> L-threonine [vacuole]. L-threonine transport, vacuoluar, no gene assigned. added after the Biolog update (PR #149); L-threonine_N Source
- H+ [cytoplasm] + Met-Ala [cytoplasm] <=> H+ [vacuole] + Met-Ala [vacuole]. Met-Ala transport via proton symport (cytosol to vacuole), no gene assigned. added after the Biolog update (PR #149); Met-Ala_N Source
- H+ [cytoplasm] + Ala-Leu [cytoplasm] <=> H+ [vacuole] + Ala-Leu [vacuole]. Ala-Leu transport via proton symport (cytosol to vacuole), no gene assigned. added after the Biolog update (PR #149); Ala-Leu_N Source
- H+ [cytoplasm] + Ala-Gly [cytoplasm] <=> H+ [vacuole] + Ala-Gly [vacuole]. L-alanylglycine transport via proton antiport, no gene assigned. MetaNetX MNXR137133. added after the Biolog update (PR #149); seed:rxn12625;Ala-Gly_N Source
- H+ [cytoplasm] + Gly-Asn [cytoplasm] <=> H+ [vacuole] + Gly-Asn [vacuole]. Gly-Asn transport via proton symport, no gene assigned. added after the Biolog update (PR #149); Gly-Asn_N Source
- H+ [cytoplasm] + L-alanine [cytoplasm] <=> H+ [vacuole] + L-alanine [vacuole]. L-alanine transport in via proton symport, no gene assigned. MetaNetX MNXR95704. added after the Biolog update (PR #149); rhea:29443;L-alanine_N Source
- H+ [cytoplasm] + L-glycine [cytoplasm] <=> H+ [vacuole] + L-glycine [vacuole]. Glycine transport (vacuole), no gene assigned. MetaNetX MNXR100368. added after the Biolog update (PR #149); rhea:28899;L-glycine_N Source
- ATP [cytoplasm] + ADP [vacuole] <=> ADP [cytoplasm] + ATP [vacuole]. ATP transport (EC 2.7.4.6), no gene assigned. MetaNetX MNXR96123. added after Gapfilling (PR #185); rhea:34999; unknown transporter
- D-mannose 6-phosphate [cytoplasm] <=> D-mannose 6-phosphate [vacuole]. D-mannose 6-phosphate transport, no gene assigned. MetaNetX MNXR101385. added after Gapfilling (PR #185); seed:rxn08880; unknown transporter
- H+ [vacuole] + polyphosphate [vacuole] <=> H+ [cytoplasm] + polyphosphate [cytoplasm]. polyphosphate transport, v-c, no gene assigned. Volatile esters and polyphosphate curation (PR #337)

Genes: YPQ1, VBA2, VBA3, VBA1, AVT1